modelPP_HSA (edkerk/pcSecYeastSpecies): Reactions with no subsystem (part 109 of 129)
Organism: Komagataella phaffii GS115
18092 reactions and 849 genes.

reaction | equation | compartment | EC | gene rule | PMID
r_PAS_chr4_0478_peptide_translation | 3874 H2O + 1937 ATP + 1937 GTP + 34 L-Tyrosyl-tRNA(Tyr) + 22 L-Alanyl-tRNA(Ala) + 40 L-Arginyl-tRNA(Arg) + 74 L-Asparaginyl-tRNA(Asn) + 11 L-Cysteinyl-tRNA(Cys) + 41 L-Glutaminyl-tRNA(Gln) + 31 Glycyl-tRNA(Gly) + 21 L-Histidyl-tRNA(His) + 77 L-Isoleucyl-tRNA(Ile) + 115 L-Leucyl-tRNA(Leu) + 77 L-Lysine-tRNA (Lys) + 21 L-Methionyl-tRNA (Met) + 55 L-Phenylalanyl-tRNA(Phe) + 40 L-Prolyl-tRNA(Pro) + 78 L-Seryl-tRNA(Ser) + 45 L-Threonyl-tRNA(Thr) + 7 L-Tryptophanyl-tRNA(Trp) + 50 L-Valyl-tRNA(Val) + 60 L-Aspartyl-tRNA(Asp) + 69 L-Glutamyl-tRNA(Glu) => 3874 H+ + 3874 Phosphate + 1937 ADP + 1937 GDP + 34 tRNA(Tyr) + 22 tRNA(Ala) + 40 tRNA(Arg) + 74 tRNA(Asn) + 11 tRNA(Cys) + 41 tRNA(Gln) + 31 tRNA(Gly) + 21 tRNA(His) + 77 tRNA(Ile) + 115 tRNA(Leu) + 77 tRNA(Lys) + 21 tRNA(Met) + 55 tRNA(Phe) + 40 tRNA(Pro) + 78 tRNA(Ser) + 45 tRNA(Thr) + 7 tRNA(Trp) + 50 tRNA(Val) + 60 tRNA(Asp) + 69 tRNA (Glu) + PAS_chr4_0478_peptide | cytoplasm | - | - | -
r_PAS_chr4_0488_peptide_translation | 1142 H2O + 571 ATP + 571 GTP + 17 L-Tyrosyl-tRNA(Tyr) + 21 L-Alanyl-tRNA(Ala) + 6 L-Arginyl-tRNA(Arg) + 12 L-Asparaginyl-tRNA(Asn) + 6 L-Cysteinyl-tRNA(Cys) + 11 L-Glutaminyl-tRNA(Gln) + 28 Glycyl-tRNA(Gly) + 3 L-Histidyl-tRNA(His) + 20 L-Isoleucyl-tRNA(Ile) + 30 L-Leucyl-tRNA(Leu) + 21 L-Lysine-tRNA (Lys) + 7 L-Methionyl-tRNA (Met) + 14 L-Phenylalanyl-tRNA(Phe) + 14 L-Prolyl-tRNA(Pro) + 19 L-Seryl-tRNA(Ser) + 20 L-Threonyl-tRNA(Thr) + 4 L-Tryptophanyl-tRNA(Trp) + 15 L-Valyl-tRNA(Val) + 10 L-Aspartyl-tRNA(Asp) + 7 L-Glutamyl-tRNA(Glu) => 1142 H+ + 1142 Phosphate + 571 ADP + 571 GDP + 17 tRNA(Tyr) + 21 tRNA(Ala) + 6 tRNA(Arg) + 12 tRNA(Asn) + 6 tRNA(Cys) + 11 tRNA(Gln) + 28 tRNA(Gly) + 3 tRNA(His) + 20 tRNA(Ile) + 30 tRNA(Leu) + 21 tRNA(Lys) + 7 tRNA(Met) + 14 tRNA(Phe) + 14 tRNA(Pro) + 19 tRNA(Ser) + 20 tRNA(Thr) + 4 tRNA(Trp) + 15 tRNA(Val) + 10 tRNA(Asp) + 7 tRNA (Glu) + PAS_chr4_0488_peptide | cytoplasm | - | - | -
r_PAS_chr4_0508_peptide_translation | 2602 H2O + 1301 ATP + 1301 GTP + 37 L-Tyrosyl-tRNA(Tyr) + 40 L-Alanyl-tRNA(Ala) + 24 L-Arginyl-tRNA(Arg) + 47 L-Asparaginyl-tRNA(Asn) + 6 L-Cysteinyl-tRNA(Cys) + 25 L-Glutaminyl-tRNA(Gln) + 44 Glycyl-tRNA(Gly) + 20 L-Histidyl-tRNA(His) + 34 L-Isoleucyl-tRNA(Ile) + 46 L-Leucyl-tRNA(Leu) + 13 L-Lysine-tRNA (Lys) + 16 L-Methionyl-tRNA (Met) + 27 L-Phenylalanyl-tRNA(Phe) + 41 L-Prolyl-tRNA(Pro) + 63 L-Seryl-tRNA(Ser) + 44 L-Threonyl-tRNA(Thr) + 15 L-Tryptophanyl-tRNA(Trp) + 26 L-Valyl-tRNA(Val) + 48 L-Aspartyl-tRNA(Asp) + 34 L-Glutamyl-tRNA(Glu) => 2602 H+ + 2602 Phosphate + 1301 ADP + 1301 GDP + 37 tRNA(Tyr) + 40 tRNA(Ala) + 24 tRNA(Arg) + 47 tRNA(Asn) + 6 tRNA(Cys) + 25 tRNA(Gln) + 44 tRNA(Gly) + 20 tRNA(His) + 34 tRNA(Ile) + 46 tRNA(Leu) + 13 tRNA(Lys) + 16 tRNA(Met) + 27 tRNA(Phe) + 41 tRNA(Pro) + 63 tRNA(Ser) + 44 tRNA(Thr) + 15 tRNA(Trp) + 26 tRNA(Val) + 48 tRNA(Asp) + 34 tRNA (Glu) + PAS_chr4_0508_peptide | cytoplasm | - | - | -
r_PAS_chr4_0511_peptide_translation | 1758 H2O + 879 ATP + 879 GTP + 10 L-Tyrosyl-tRNA(Tyr) + 48 L-Alanyl-tRNA(Ala) + 17 L-Arginyl-tRNA(Arg) + 25 L-Asparaginyl-tRNA(Asn) + 6 L-Cysteinyl-tRNA(Cys) + 15 L-Glutaminyl-tRNA(Gln) + 50 Glycyl-tRNA(Gly) + 9 L-Histidyl-tRNA(His) + 27 L-Isoleucyl-tRNA(Ile) + 35 L-Leucyl-tRNA(Leu) + 19 L-Lysine-tRNA (Lys) + 9 L-Methionyl-tRNA (Met) + 21 L-Phenylalanyl-tRNA(Phe) + 19 L-Prolyl-tRNA(Pro) + 37 L-Seryl-tRNA(Ser) + 22 L-Threonyl-tRNA(Thr) + 4 L-Tryptophanyl-tRNA(Trp) + 23 L-Valyl-tRNA(Val) + 22 L-Aspartyl-tRNA(Asp) + 21 L-Glutamyl-tRNA(Glu) => 1758 H+ + 1758 Phosphate + 879 ADP + 879 GDP + 10 tRNA(Tyr) + 48 tRNA(Ala) + 17 tRNA(Arg) + 25 tRNA(Asn) + 6 tRNA(Cys) + 15 tRNA(Gln) + 50 tRNA(Gly) + 9 tRNA(His) + 27 tRNA(Ile) + 35 tRNA(Leu) + 19 tRNA(Lys) + 9 tRNA(Met) + 21 tRNA(Phe) + 19 tRNA(Pro) + 37 tRNA(Ser) + 22 tRNA(Thr) + 4 tRNA(Trp) + 23 tRNA(Val) + 22 tRNA(Asp) + 21 tRNA (Glu) + PAS_chr4_0511_peptide | cytoplasm | - | - | -
r_PAS_chr4_0514_peptide_translation | 2082 H2O + 1041 ATP + 1041 GTP + 22 L-Tyrosyl-tRNA(Tyr) + 52 L-Alanyl-tRNA(Ala) + 15 L-Arginyl-tRNA(Arg) + 22 L-Asparaginyl-tRNA(Asn) + 13 L-Cysteinyl-tRNA(Cys) + 9 L-Glutaminyl-tRNA(Gln) + 50 Glycyl-tRNA(Gly) + 6 L-Histidyl-tRNA(His) + 35 L-Isoleucyl-tRNA(Ile) + 42 L-Leucyl-tRNA(Leu) + 17 L-Lysine-tRNA (Lys) + 20 L-Methionyl-tRNA (Met) + 45 L-Phenylalanyl-tRNA(Phe) + 14 L-Prolyl-tRNA(Pro) + 34 L-Seryl-tRNA(Ser) + 32 L-Threonyl-tRNA(Thr) + 15 L-Tryptophanyl-tRNA(Trp) + 41 L-Valyl-tRNA(Val) + 17 L-Aspartyl-tRNA(Asp) + 19 L-Glutamyl-tRNA(Glu) => 2082 H+ + 2082 Phosphate + 1041 ADP + 1041 GDP + 22 tRNA(Tyr) + 52 tRNA(Ala) + 15 tRNA(Arg) + 22 tRNA(Asn) + 13 tRNA(Cys) + 9 tRNA(Gln) + 50 tRNA(Gly) + 6 tRNA(His) + 35 tRNA(Ile) + 42 tRNA(Leu) + 17 tRNA(Lys) + 20 tRNA(Met) + 45 tRNA(Phe) + 14 tRNA(Pro) + 34 tRNA(Ser) + 32 tRNA(Thr) + 15 tRNA(Trp) + 41 tRNA(Val) + 17 tRNA(Asp) + 19 tRNA (Glu) + PAS_chr4_0514_peptide | cytoplasm | - | - | -
r_PAS_chr4_0522_peptide_translation | 1622 H2O + 811 ATP + 811 GTP + 17 L-Tyrosyl-tRNA(Tyr) + 31 L-Alanyl-tRNA(Ala) + 11 L-Arginyl-tRNA(Arg) + 19 L-Asparaginyl-tRNA(Asn) + 3 L-Cysteinyl-tRNA(Cys) + 17 L-Glutaminyl-tRNA(Gln) + 23 Glycyl-tRNA(Gly) + 7 L-Histidyl-tRNA(His) + 19 L-Isoleucyl-tRNA(Ile) + 40 L-Leucyl-tRNA(Leu) + 42 L-Lysine-tRNA (Lys) + 9 L-Methionyl-tRNA (Met) + 15 L-Phenylalanyl-tRNA(Phe) + 27 L-Prolyl-tRNA(Pro) + 22 L-Seryl-tRNA(Ser) + 17 L-Threonyl-tRNA(Thr) + L-Tryptophanyl-tRNA(Trp) + 31 L-Valyl-tRNA(Val) + 20 L-Aspartyl-tRNA(Asp) + 34 L-Glutamyl-tRNA(Glu) => 1622 H+ + 1622 Phosphate + 811 ADP + 811 GDP + 17 tRNA(Tyr) + 31 tRNA(Ala) + 11 tRNA(Arg) + 19 tRNA(Asn) + 3 tRNA(Cys) + 17 tRNA(Gln) + 23 tRNA(Gly) + 7 tRNA(His) + 19 tRNA(Ile) + 40 tRNA(Leu) + 42 tRNA(Lys) + 9 tRNA(Met) + 15 tRNA(Phe) + 27 tRNA(Pro) + 22 tRNA(Ser) + 17 tRNA(Thr) + tRNA(Trp) + 31 tRNA(Val) + 20 tRNA(Asp) + 34 tRNA (Glu) + PAS_chr4_0522_peptide | cytoplasm | - | - | -
r_PAS_chr4_0535_peptide_translation | 494 H2O + 247 ATP + 247 GTP + 6 L-Tyrosyl-tRNA(Tyr) + 5 L-Alanyl-tRNA(Ala) + 10 L-Arginyl-tRNA(Arg) + 8 L-Asparaginyl-tRNA(Asn) + L-Cysteinyl-tRNA(Cys) + 12 L-Glutaminyl-tRNA(Gln) + 3 Glycyl-tRNA(Gly) + 3 L-Histidyl-tRNA(His) + 4 L-Isoleucyl-tRNA(Ile) + 10 L-Leucyl-tRNA(Leu) + 10 L-Lysine-tRNA (Lys) + 6 L-Methionyl-tRNA (Met) + 9 L-Phenylalanyl-tRNA(Phe) + 3 L-Prolyl-tRNA(Pro) + 5 L-Seryl-tRNA(Ser) + 7 L-Threonyl-tRNA(Thr) + L-Tryptophanyl-tRNA(Trp) + 9 L-Valyl-tRNA(Val) + 5 L-Aspartyl-tRNA(Asp) + 6 L-Glutamyl-tRNA(Glu) => 494 H+ + 494 Phosphate + 247 ADP + 247 GDP + 6 tRNA(Tyr) + 5 tRNA(Ala) + 10 tRNA(Arg) + 8 tRNA(Asn) + tRNA(Cys) + 12 tRNA(Gln) + 3 tRNA(Gly) + 3 tRNA(His) + 4 tRNA(Ile) + 10 tRNA(Leu) + 10 tRNA(Lys) + 6 tRNA(Met) + 9 tRNA(Phe) + 3 tRNA(Pro) + 5 tRNA(Ser) + 7 tRNA(Thr) + tRNA(Trp) + 9 tRNA(Val) + 5 tRNA(Asp) + 6 tRNA (Glu) + PAS_chr4_0535_peptide | cytoplasm | - | - | -
r_PAS_chr4_0544_peptide_translation | 2114 H2O + 1057 ATP + 1057 GTP + 24 L-Tyrosyl-tRNA(Tyr) + 25 L-Alanyl-tRNA(Ala) + 19 L-Arginyl-tRNA(Arg) + 27 L-Asparaginyl-tRNA(Asn) + 4 L-Cysteinyl-tRNA(Cys) + 15 L-Glutaminyl-tRNA(Gln) + 30 Glycyl-tRNA(Gly) + 11 L-Histidyl-tRNA(His) + 47 L-Isoleucyl-tRNA(Ile) + 75 L-Leucyl-tRNA(Leu) + 26 L-Lysine-tRNA (Lys) + 9 L-Methionyl-tRNA (Met) + 43 L-Phenylalanyl-tRNA(Phe) + 19 L-Prolyl-tRNA(Pro) + 44 L-Seryl-tRNA(Ser) + 21 L-Threonyl-tRNA(Thr) + 10 L-Tryptophanyl-tRNA(Trp) + 39 L-Valyl-tRNA(Val) + 24 L-Aspartyl-tRNA(Asp) + 16 L-Glutamyl-tRNA(Glu) => 2114 H+ + 2114 Phosphate + 1057 ADP + 1057 GDP + 24 tRNA(Tyr) + 25 tRNA(Ala) + 19 tRNA(Arg) + 27 tRNA(Asn) + 4 tRNA(Cys) + 15 tRNA(Gln) + 30 tRNA(Gly) + 11 tRNA(His) + 47 tRNA(Ile) + 75 tRNA(Leu) + 26 tRNA(Lys) + 9 tRNA(Met) + 43 tRNA(Phe) + 19 tRNA(Pro) + 44 tRNA(Ser) + 21 tRNA(Thr) + 10 tRNA(Trp) + 39 tRNA(Val) + 24 tRNA(Asp) + 16 tRNA (Glu) + PAS_chr4_0544_peptide | cytoplasm | - | - | -
r_PAS_chr4_0550_peptide_translation | 1318 H2O + 659 ATP + 659 GTP + 9 L-Tyrosyl-tRNA(Tyr) + 23 L-Alanyl-tRNA(Ala) + 16 L-Arginyl-tRNA(Arg) + 18 L-Asparaginyl-tRNA(Asn) + 3 L-Cysteinyl-tRNA(Cys) + 4 L-Glutaminyl-tRNA(Gln) + 23 Glycyl-tRNA(Gly) + 5 L-Histidyl-tRNA(His) + 28 L-Isoleucyl-tRNA(Ile) + 34 L-Leucyl-tRNA(Leu) + 23 L-Lysine-tRNA (Lys) + 3 L-Methionyl-tRNA (Met) + 12 L-Phenylalanyl-tRNA(Phe) + 18 L-Prolyl-tRNA(Pro) + 25 L-Seryl-tRNA(Ser) + 15 L-Threonyl-tRNA(Thr) + 2 L-Tryptophanyl-tRNA(Trp) + 23 L-Valyl-tRNA(Val) + 18 L-Aspartyl-tRNA(Asp) + 27 L-Glutamyl-tRNA(Glu) => 1318 H+ + 1318 Phosphate + 659 ADP + 659 GDP + 9 tRNA(Tyr) + 23 tRNA(Ala) + 16 tRNA(Arg) + 18 tRNA(Asn) + 3 tRNA(Cys) + 4 tRNA(Gln) + 23 tRNA(Gly) + 5 tRNA(His) + 28 tRNA(Ile) + 34 tRNA(Leu) + 23 tRNA(Lys) + 3 tRNA(Met) + 12 tRNA(Phe) + 18 tRNA(Pro) + 25 tRNA(Ser) + 15 tRNA(Thr) + 2 tRNA(Trp) + 23 tRNA(Val) + 18 tRNA(Asp) + 27 tRNA (Glu) + PAS_chr4_0550_peptide | cytoplasm | - | - | -
r_PAS_chr4_0576_peptide_translation | 1438 H2O + 719 ATP + 719 GTP + 12 L-Tyrosyl-tRNA(Tyr) + 25 L-Alanyl-tRNA(Ala) + 11 L-Arginyl-tRNA(Arg) + 11 L-Asparaginyl-tRNA(Asn) + 12 L-Cysteinyl-tRNA(Cys) + 5 L-Glutaminyl-tRNA(Gln) + 40 Glycyl-tRNA(Gly) + 13 L-Histidyl-tRNA(His) + 22 L-Isoleucyl-tRNA(Ile) + 23 L-Leucyl-tRNA(Leu) + 28 L-Lysine-tRNA (Lys) + 7 L-Methionyl-tRNA (Met) + 16 L-Phenylalanyl-tRNA(Phe) + 17 L-Prolyl-tRNA(Pro) + 17 L-Seryl-tRNA(Ser) + 22 L-Threonyl-tRNA(Thr) + 9 L-Tryptophanyl-tRNA(Trp) + 24 L-Valyl-tRNA(Val) + 24 L-Aspartyl-tRNA(Asp) + 21 L-Glutamyl-tRNA(Glu) => 1438 H+ + 1438 Phosphate + 719 ADP + 719 GDP + 12 tRNA(Tyr) + 25 tRNA(Ala) + 11 tRNA(Arg) + 11 tRNA(Asn) + 12 tRNA(Cys) + 5 tRNA(Gln) + 40 tRNA(Gly) + 13 tRNA(His) + 22 tRNA(Ile) + 23 tRNA(Leu) + 28 tRNA(Lys) + 7 tRNA(Met) + 16 tRNA(Phe) + 17 tRNA(Pro) + 17 tRNA(Ser) + 22 tRNA(Thr) + 9 tRNA(Trp) + 24 tRNA(Val) + 24 tRNA(Asp) + 21 tRNA (Glu) + PAS_chr4_0576_peptide | cytoplasm | - | - | -
r_PAS_chr4_0578_peptide_translation | 1210 H2O + 605 ATP + 605 GTP + 3 L-Tyrosyl-tRNA(Tyr) + 14 L-Alanyl-tRNA(Ala) + 12 L-Arginyl-tRNA(Arg) + 19 L-Asparaginyl-tRNA(Asn) + 8 L-Cysteinyl-tRNA(Cys) + 11 L-Glutaminyl-tRNA(Gln) + 21 Glycyl-tRNA(Gly) + 8 L-Histidyl-tRNA(His) + 20 L-Isoleucyl-tRNA(Ile) + 26 L-Leucyl-tRNA(Leu) + 16 L-Lysine-tRNA (Lys) + 6 L-Methionyl-tRNA (Met) + 8 L-Phenylalanyl-tRNA(Phe) + 19 L-Prolyl-tRNA(Pro) + 25 L-Seryl-tRNA(Ser) + 15 L-Threonyl-tRNA(Thr) + 3 L-Tryptophanyl-tRNA(Trp) + 27 L-Valyl-tRNA(Val) + 19 L-Aspartyl-tRNA(Asp) + 22 L-Glutamyl-tRNA(Glu) => 1210 H+ + 1210 Phosphate + 605 ADP + 605 GDP + 3 tRNA(Tyr) + 14 tRNA(Ala) + 12 tRNA(Arg) + 19 tRNA(Asn) + 8 tRNA(Cys) + 11 tRNA(Gln) + 21 tRNA(Gly) + 8 tRNA(His) + 20 tRNA(Ile) + 26 tRNA(Leu) + 16 tRNA(Lys) + 6 tRNA(Met) + 8 tRNA(Phe) + 19 tRNA(Pro) + 25 tRNA(Ser) + 15 tRNA(Thr) + 3 tRNA(Trp) + 27 tRNA(Val) + 19 tRNA(Asp) + 22 tRNA (Glu) + PAS_chr4_0578_peptide | cytoplasm | - | - | -
r_PAS_chr4_0579_peptide_translation | 2286 H2O + 1143 ATP + 1143 GTP + 29 L-Tyrosyl-tRNA(Tyr) + 29 L-Alanyl-tRNA(Ala) + 33 L-Arginyl-tRNA(Arg) + 36 L-Asparaginyl-tRNA(Asn) + 4 L-Cysteinyl-tRNA(Cys) + 26 L-Glutaminyl-tRNA(Gln) + 39 Glycyl-tRNA(Gly) + 11 L-Histidyl-tRNA(His) + 45 L-Isoleucyl-tRNA(Ile) + 65 L-Leucyl-tRNA(Leu) + 20 L-Lysine-tRNA (Lys) + 9 L-Methionyl-tRNA (Met) + 26 L-Phenylalanyl-tRNA(Phe) + 23 L-Prolyl-tRNA(Pro) + 46 L-Seryl-tRNA(Ser) + 19 L-Threonyl-tRNA(Thr) + 10 L-Tryptophanyl-tRNA(Trp) + 29 L-Valyl-tRNA(Val) + 46 L-Aspartyl-tRNA(Asp) + 26 L-Glutamyl-tRNA(Glu) => 2286 H+ + 2286 Phosphate + 1143 ADP + 1143 GDP + 29 tRNA(Tyr) + 29 tRNA(Ala) + 33 tRNA(Arg) + 36 tRNA(Asn) + 4 tRNA(Cys) + 26 tRNA(Gln) + 39 tRNA(Gly) + 11 tRNA(His) + 45 tRNA(Ile) + 65 tRNA(Leu) + 20 tRNA(Lys) + 9 tRNA(Met) + 26 tRNA(Phe) + 23 tRNA(Pro) + 46 tRNA(Ser) + 19 tRNA(Thr) + 10 tRNA(Trp) + 29 tRNA(Val) + 46 tRNA(Asp) + 26 tRNA (Glu) + PAS_chr4_0579_peptide | cytoplasm | - | - | -
r_PAS_chr4_0580_peptide_translation | 1466 H2O + 733 ATP + 733 GTP + 7 L-Tyrosyl-tRNA(Tyr) + 29 L-Alanyl-tRNA(Ala) + 14 L-Arginyl-tRNA(Arg) + 15 L-Asparaginyl-tRNA(Asn) + L-Cysteinyl-tRNA(Cys) + 8 L-Glutaminyl-tRNA(Gln) + 30 Glycyl-tRNA(Gly) + 9 L-Histidyl-tRNA(His) + 28 L-Isoleucyl-tRNA(Ile) + 33 L-Leucyl-tRNA(Leu) + 29 L-Lysine-tRNA (Lys) + 9 L-Methionyl-tRNA (Met) + 13 L-Phenylalanyl-tRNA(Phe) + 15 L-Prolyl-tRNA(Pro) + 25 L-Seryl-tRNA(Ser) + 24 L-Threonyl-tRNA(Thr) + 2 L-Tryptophanyl-tRNA(Trp) + 32 L-Valyl-tRNA(Val) + 24 L-Aspartyl-tRNA(Asp) + 19 L-Glutamyl-tRNA(Glu) => 1466 H+ + 1466 Phosphate + 733 ADP + 733 GDP + 7 tRNA(Tyr) + 29 tRNA(Ala) + 14 tRNA(Arg) + 15 tRNA(Asn) + tRNA(Cys) + 8 tRNA(Gln) + 30 tRNA(Gly) + 9 tRNA(His) + 28 tRNA(Ile) + 33 tRNA(Leu) + 29 tRNA(Lys) + 9 tRNA(Met) + 13 tRNA(Phe) + 15 tRNA(Pro) + 25 tRNA(Ser) + 24 tRNA(Thr) + 2 tRNA(Trp) + 32 tRNA(Val) + 24 tRNA(Asp) + 19 tRNA (Glu) + PAS_chr4_0580_peptide | cytoplasm | - | - | -
r_PAS_chr4_0587_peptide_translation | 1994 H2O + 997 ATP + 997 GTP + 19 L-Tyrosyl-tRNA(Tyr) + 51 L-Alanyl-tRNA(Ala) + 25 L-Arginyl-tRNA(Arg) + 17 L-Asparaginyl-tRNA(Asn) + 2 L-Cysteinyl-tRNA(Cys) + 21 L-Glutaminyl-tRNA(Gln) + 35 Glycyl-tRNA(Gly) + 10 L-Histidyl-tRNA(His) + 28 L-Isoleucyl-tRNA(Ile) + 44 L-Leucyl-tRNA(Leu) + 36 L-Lysine-tRNA (Lys) + 11 L-Methionyl-tRNA (Met) + 19 L-Phenylalanyl-tRNA(Phe) + 24 L-Prolyl-tRNA(Pro) + 39 L-Seryl-tRNA(Ser) + 26 L-Threonyl-tRNA(Thr) + 3 L-Tryptophanyl-tRNA(Trp) + 33 L-Valyl-tRNA(Val) + 23 L-Aspartyl-tRNA(Asp) + 32 L-Glutamyl-tRNA(Glu) => 1994 H+ + 1994 Phosphate + 997 ADP + 997 GDP + 19 tRNA(Tyr) + 51 tRNA(Ala) + 25 tRNA(Arg) + 17 tRNA(Asn) + 2 tRNA(Cys) + 21 tRNA(Gln) + 35 tRNA(Gly) + 10 tRNA(His) + 28 tRNA(Ile) + 44 tRNA(Leu) + 36 tRNA(Lys) + 11 tRNA(Met) + 19 tRNA(Phe) + 24 tRNA(Pro) + 39 tRNA(Ser) + 26 tRNA(Thr) + 3 tRNA(Trp) + 33 tRNA(Val) + 23 tRNA(Asp) + 32 tRNA (Glu) + PAS_chr4_0587_peptide | cytoplasm | - | - | -
r_PAS_chr4_0592_peptide_translation | 1322 H2O + 661 ATP + 661 GTP + 13 L-Tyrosyl-tRNA(Tyr) + 38 L-Alanyl-tRNA(Ala) + 13 L-Arginyl-tRNA(Arg) + 16 L-Asparaginyl-tRNA(Asn) + 3 L-Cysteinyl-tRNA(Cys) + 10 L-Glutaminyl-tRNA(Gln) + 20 Glycyl-tRNA(Gly) + 8 L-Histidyl-tRNA(His) + 22 L-Isoleucyl-tRNA(Ile) + 26 L-Leucyl-tRNA(Leu) + 13 L-Lysine-tRNA (Lys) + 12 L-Methionyl-tRNA (Met) + 14 L-Phenylalanyl-tRNA(Phe) + 19 L-Prolyl-tRNA(Pro) + 31 L-Seryl-tRNA(Ser) + 25 L-Threonyl-tRNA(Thr) + 3 L-Tryptophanyl-tRNA(Trp) + 22 L-Valyl-tRNA(Val) + 10 L-Aspartyl-tRNA(Asp) + 12 L-Glutamyl-tRNA(Glu) => 1322 H+ + 1322 Phosphate + 661 ADP + 661 GDP + 13 tRNA(Tyr) + 38 tRNA(Ala) + 13 tRNA(Arg) + 16 tRNA(Asn) + 3 tRNA(Cys) + 10 tRNA(Gln) + 20 tRNA(Gly) + 8 tRNA(His) + 22 tRNA(Ile) + 26 tRNA(Leu) + 13 tRNA(Lys) + 12 tRNA(Met) + 14 tRNA(Phe) + 19 tRNA(Pro) + 31 tRNA(Ser) + 25 tRNA(Thr) + 3 tRNA(Trp) + 22 tRNA(Val) + 10 tRNA(Asp) + 12 tRNA (Glu) + PAS_chr4_0592_peptide | cytoplasm | - | - | -
r_PAS_chr4_0593_peptide_translation | 1390 H2O + 695 ATP + 695 GTP + 9 L-Tyrosyl-tRNA(Tyr) + 28 L-Alanyl-tRNA(Ala) + 18 L-Arginyl-tRNA(Arg) + 15 L-Asparaginyl-tRNA(Asn) + 6 L-Glutaminyl-tRNA(Gln) + 27 Glycyl-tRNA(Gly) + 11 L-Histidyl-tRNA(His) + 24 L-Isoleucyl-tRNA(Ile) + 35 L-Leucyl-tRNA(Leu) + 25 L-Lysine-tRNA (Lys) + 6 L-Methionyl-tRNA (Met) + 10 L-Phenylalanyl-tRNA(Phe) + 16 L-Prolyl-tRNA(Pro) + 16 L-Seryl-tRNA(Ser) + 20 L-Threonyl-tRNA(Thr) + 3 L-Tryptophanyl-tRNA(Trp) + 29 L-Valyl-tRNA(Val) + 25 L-Aspartyl-tRNA(Asp) + 24 L-Glutamyl-tRNA(Glu) => 1390 H+ + 1390 Phosphate + 695 ADP + 695 GDP + 9 tRNA(Tyr) + 28 tRNA(Ala) + 18 tRNA(Arg) + 15 tRNA(Asn) + 6 tRNA(Gln) + 27 tRNA(Gly) + 11 tRNA(His) + 24 tRNA(Ile) + 35 tRNA(Leu) + 25 tRNA(Lys) + 6 tRNA(Met) + 10 tRNA(Phe) + 16 tRNA(Pro) + 16 tRNA(Ser) + 20 tRNA(Thr) + 3 tRNA(Trp) + 29 tRNA(Val) + 25 tRNA(Asp) + 24 tRNA (Glu) + PAS_chr4_0593_peptide | cytoplasm | - | - | -
r_PAS_chr4_0598_peptide_translation | 2290 H2O + 1145 ATP + 1145 GTP + 24 L-Tyrosyl-tRNA(Tyr) + 33 L-Alanyl-tRNA(Ala) + 24 L-Arginyl-tRNA(Arg) + 19 L-Asparaginyl-tRNA(Asn) + 9 L-Cysteinyl-tRNA(Cys) + 14 L-Glutaminyl-tRNA(Gln) + 45 Glycyl-tRNA(Gly) + 18 L-Histidyl-tRNA(His) + 48 L-Isoleucyl-tRNA(Ile) + 55 L-Leucyl-tRNA(Leu) + 38 L-Lysine-tRNA (Lys) + 15 L-Methionyl-tRNA (Met) + 23 L-Phenylalanyl-tRNA(Phe) + 22 L-Prolyl-tRNA(Pro) + 45 L-Seryl-tRNA(Ser) + 25 L-Threonyl-tRNA(Thr) + 6 L-Tryptophanyl-tRNA(Trp) + 39 L-Valyl-tRNA(Val) + 34 L-Aspartyl-tRNA(Asp) + 36 L-Glutamyl-tRNA(Glu) => 2290 H+ + 2290 Phosphate + 1145 ADP + 1145 GDP + 24 tRNA(Tyr) + 33 tRNA(Ala) + 24 tRNA(Arg) + 19 tRNA(Asn) + 9 tRNA(Cys) + 14 tRNA(Gln) + 45 tRNA(Gly) + 18 tRNA(His) + 48 tRNA(Ile) + 55 tRNA(Leu) + 38 tRNA(Lys) + 15 tRNA(Met) + 23 tRNA(Phe) + 22 tRNA(Pro) + 45 tRNA(Ser) + 25 tRNA(Thr) + 6 tRNA(Trp) + 39 tRNA(Val) + 34 tRNA(Asp) + 36 tRNA (Glu) + PAS_chr4_0598_peptide | cytoplasm | - | - | -
r_PAS_chr4_0610_peptide_translation | 1314 H2O + 657 ATP + 657 GTP + 18 L-Tyrosyl-tRNA(Tyr) + 25 L-Alanyl-tRNA(Ala) + 5 L-Arginyl-tRNA(Arg) + 19 L-Asparaginyl-tRNA(Asn) + 2 L-Cysteinyl-tRNA(Cys) + 13 L-Glutaminyl-tRNA(Gln) + 18 Glycyl-tRNA(Gly) + 9 L-Histidyl-tRNA(His) + 32 L-Isoleucyl-tRNA(Ile) + 43 L-Leucyl-tRNA(Leu) + 22 L-Lysine-tRNA (Lys) + 7 L-Methionyl-tRNA (Met) + 19 L-Phenylalanyl-tRNA(Phe) + 9 L-Prolyl-tRNA(Pro) + 20 L-Seryl-tRNA(Ser) + 18 L-Threonyl-tRNA(Thr) + 4 L-Tryptophanyl-tRNA(Trp) + 19 L-Valyl-tRNA(Val) + 9 L-Aspartyl-tRNA(Asp) + 17 L-Glutamyl-tRNA(Glu) => 1314 H+ + 1314 Phosphate + 657 ADP + 657 GDP + 18 tRNA(Tyr) + 25 tRNA(Ala) + 5 tRNA(Arg) + 19 tRNA(Asn) + 2 tRNA(Cys) + 13 tRNA(Gln) + 18 tRNA(Gly) + 9 tRNA(His) + 32 tRNA(Ile) + 43 tRNA(Leu) + 22 tRNA(Lys) + 7 tRNA(Met) + 19 tRNA(Phe) + 9 tRNA(Pro) + 20 tRNA(Ser) + 18 tRNA(Thr) + 4 tRNA(Trp) + 19 tRNA(Val) + 9 tRNA(Asp) + 17 tRNA (Glu) + PAS_chr4_0610_peptide | cytoplasm | - | - | -
r_PAS_chr4_0613_peptide_translation | 1718 H2O + 859 ATP + 859 GTP + 16 L-Tyrosyl-tRNA(Tyr) + 16 L-Alanyl-tRNA(Ala) + 17 L-Arginyl-tRNA(Arg) + 15 L-Asparaginyl-tRNA(Asn) + 8 L-Cysteinyl-tRNA(Cys) + 8 L-Glutaminyl-tRNA(Gln) + 43 Glycyl-tRNA(Gly) + 11 L-Histidyl-tRNA(His) + 29 L-Isoleucyl-tRNA(Ile) + 38 L-Leucyl-tRNA(Leu) + 38 L-Lysine-tRNA (Lys) + 6 L-Methionyl-tRNA (Met) + 17 L-Phenylalanyl-tRNA(Phe) + 16 L-Prolyl-tRNA(Pro) + 21 L-Seryl-tRNA(Ser) + 30 L-Threonyl-tRNA(Thr) + 5 L-Tryptophanyl-tRNA(Trp) + 35 L-Valyl-tRNA(Val) + 25 L-Aspartyl-tRNA(Asp) + 35 L-Glutamyl-tRNA(Glu) => 1718 H+ + 1718 Phosphate + 859 ADP + 859 GDP + 16 tRNA(Tyr) + 16 tRNA(Ala) + 17 tRNA(Arg) + 15 tRNA(Asn) + 8 tRNA(Cys) + 8 tRNA(Gln) + 43 tRNA(Gly) + 11 tRNA(His) + 29 tRNA(Ile) + 38 tRNA(Leu) + 38 tRNA(Lys) + 6 tRNA(Met) + 17 tRNA(Phe) + 16 tRNA(Pro) + 21 tRNA(Ser) + 30 tRNA(Thr) + 5 tRNA(Trp) + 35 tRNA(Val) + 25 tRNA(Asp) + 35 tRNA (Glu) + PAS_chr4_0613_peptide | cytoplasm | - | - | -
r_PAS_chr4_0621_peptide_translation | 3150 H2O + 1575 ATP + 1575 GTP + 47 L-Tyrosyl-tRNA(Tyr) + 45 L-Alanyl-tRNA(Ala) + 33 L-Arginyl-tRNA(Arg) + 59 L-Asparaginyl-tRNA(Asn) + 6 L-Cysteinyl-tRNA(Cys) + 15 L-Glutaminyl-tRNA(Gln) + 46 Glycyl-tRNA(Gly) + 15 L-Histidyl-tRNA(His) + 32 L-Isoleucyl-tRNA(Ile) + 64 L-Leucyl-tRNA(Leu) + 32 L-Lysine-tRNA (Lys) + 11 L-Methionyl-tRNA (Met) + 42 L-Phenylalanyl-tRNA(Phe) + 36 L-Prolyl-tRNA(Pro) + 58 L-Seryl-tRNA(Ser) + 58 L-Threonyl-tRNA(Thr) + 15 L-Tryptophanyl-tRNA(Trp) + 51 L-Valyl-tRNA(Val) + 58 L-Aspartyl-tRNA(Asp) + 64 L-Glutamyl-tRNA(Glu) => 3150 H+ + 3150 Phosphate + 1575 ADP + 1575 GDP + 47 tRNA(Tyr) + 45 tRNA(Ala) + 33 tRNA(Arg) + 59 tRNA(Asn) + 6 tRNA(Cys) + 15 tRNA(Gln) + 46 tRNA(Gly) + 15 tRNA(His) + 32 tRNA(Ile) + 64 tRNA(Leu) + 32 tRNA(Lys) + 11 tRNA(Met) + 42 tRNA(Phe) + 36 tRNA(Pro) + 58 tRNA(Ser) + 58 tRNA(Thr) + 15 tRNA(Trp) + 51 tRNA(Val) + 58 tRNA(Asp) + 64 tRNA (Glu) + PAS_chr4_0621_peptide | cytoplasm | - | - | -
r_PAS_chr4_0624_peptide_translation | 1922 H2O + 961 ATP + 961 GTP + 11 L-Tyrosyl-tRNA(Tyr) + 43 L-Alanyl-tRNA(Ala) + 22 L-Arginyl-tRNA(Arg) + 18 L-Asparaginyl-tRNA(Asn) + 2 L-Cysteinyl-tRNA(Cys) + 18 L-Glutaminyl-tRNA(Gln) + 38 Glycyl-tRNA(Gly) + 14 L-Histidyl-tRNA(His) + 27 L-Isoleucyl-tRNA(Ile) + 52 L-Leucyl-tRNA(Leu) + 28 L-Lysine-tRNA (Lys) + 12 L-Methionyl-tRNA (Met) + 19 L-Phenylalanyl-tRNA(Phe) + 18 L-Prolyl-tRNA(Pro) + 31 L-Seryl-tRNA(Ser) + 31 L-Threonyl-tRNA(Thr) + 3 L-Tryptophanyl-tRNA(Trp) + 36 L-Valyl-tRNA(Val) + 30 L-Aspartyl-tRNA(Asp) + 27 L-Glutamyl-tRNA(Glu) => 1922 H+ + 1922 Phosphate + 961 ADP + 961 GDP + 11 tRNA(Tyr) + 43 tRNA(Ala) + 22 tRNA(Arg) + 18 tRNA(Asn) + 2 tRNA(Cys) + 18 tRNA(Gln) + 38 tRNA(Gly) + 14 tRNA(His) + 27 tRNA(Ile) + 52 tRNA(Leu) + 28 tRNA(Lys) + 12 tRNA(Met) + 19 tRNA(Phe) + 18 tRNA(Pro) + 31 tRNA(Ser) + 31 tRNA(Thr) + 3 tRNA(Trp) + 36 tRNA(Val) + 30 tRNA(Asp) + 27 tRNA (Glu) + PAS_chr4_0624_peptide | cytoplasm | - | - | -
r_PAS_chr4_0645_peptide_translation | 1730 H2O + 865 ATP + 865 GTP + 14 L-Tyrosyl-tRNA(Tyr) + 33 L-Alanyl-tRNA(Ala) + 15 L-Arginyl-tRNA(Arg) + 16 L-Asparaginyl-tRNA(Asn) + 7 L-Cysteinyl-tRNA(Cys) + 15 L-Glutaminyl-tRNA(Gln) + 36 Glycyl-tRNA(Gly) + 9 L-Histidyl-tRNA(His) + 31 L-Isoleucyl-tRNA(Ile) + 41 L-Leucyl-tRNA(Leu) + 39 L-Lysine-tRNA (Lys) + 8 L-Methionyl-tRNA (Met) + 16 L-Phenylalanyl-tRNA(Phe) + 17 L-Prolyl-tRNA(Pro) + 25 L-Seryl-tRNA(Ser) + 25 L-Threonyl-tRNA(Thr) + 3 L-Tryptophanyl-tRNA(Trp) + 30 L-Valyl-tRNA(Val) + 17 L-Aspartyl-tRNA(Asp) + 35 L-Glutamyl-tRNA(Glu) => 1730 H+ + 1730 Phosphate + 865 ADP + 865 GDP + 14 tRNA(Tyr) + 33 tRNA(Ala) + 15 tRNA(Arg) + 16 tRNA(Asn) + 7 tRNA(Cys) + 15 tRNA(Gln) + 36 tRNA(Gly) + 9 tRNA(His) + 31 tRNA(Ile) + 41 tRNA(Leu) + 39 tRNA(Lys) + 8 tRNA(Met) + 16 tRNA(Phe) + 17 tRNA(Pro) + 25 tRNA(Ser) + 25 tRNA(Thr) + 3 tRNA(Trp) + 30 tRNA(Val) + 17 tRNA(Asp) + 35 tRNA (Glu) + PAS_chr4_0645_peptide | cytoplasm | - | - | -
r_PAS_chr4_0648_peptide_translation | 1194 H2O + 597 ATP + 597 GTP + 10 L-Tyrosyl-tRNA(Tyr) + 13 L-Alanyl-tRNA(Ala) + 11 L-Arginyl-tRNA(Arg) + 9 L-Asparaginyl-tRNA(Asn) + 4 L-Cysteinyl-tRNA(Cys) + 10 L-Glutaminyl-tRNA(Gln) + 16 Glycyl-tRNA(Gly) + 7 L-Histidyl-tRNA(His) + 26 L-Isoleucyl-tRNA(Ile) + 26 L-Leucyl-tRNA(Leu) + 19 L-Lysine-tRNA (Lys) + 8 L-Methionyl-tRNA (Met) + 15 L-Phenylalanyl-tRNA(Phe) + 15 L-Prolyl-tRNA(Pro) + 28 L-Seryl-tRNA(Ser) + 14 L-Threonyl-tRNA(Thr) + 3 L-Tryptophanyl-tRNA(Trp) + 22 L-Valyl-tRNA(Val) + 16 L-Aspartyl-tRNA(Asp) + 26 L-Glutamyl-tRNA(Glu) => 1194 H+ + 1194 Phosphate + 597 ADP + 597 GDP + 10 tRNA(Tyr) + 13 tRNA(Ala) + 11 tRNA(Arg) + 9 tRNA(Asn) + 4 tRNA(Cys) + 10 tRNA(Gln) + 16 tRNA(Gly) + 7 tRNA(His) + 26 tRNA(Ile) + 26 tRNA(Leu) + 19 tRNA(Lys) + 8 tRNA(Met) + 15 tRNA(Phe) + 15 tRNA(Pro) + 28 tRNA(Ser) + 14 tRNA(Thr) + 3 tRNA(Trp) + 22 tRNA(Val) + 16 tRNA(Asp) + 26 tRNA (Glu) + PAS_chr4_0648_peptide | cytoplasm | - | - | -
r_PAS_chr4_0652_peptide_translation | 1034 H2O + 517 ATP + 517 GTP + 8 L-Tyrosyl-tRNA(Tyr) + 14 L-Alanyl-tRNA(Ala) + 7 L-Arginyl-tRNA(Arg) + 11 L-Asparaginyl-tRNA(Asn) + L-Cysteinyl-tRNA(Cys) + 7 L-Glutaminyl-tRNA(Gln) + 16 Glycyl-tRNA(Gly) + 6 L-Histidyl-tRNA(His) + 18 L-Isoleucyl-tRNA(Ile) + 39 L-Leucyl-tRNA(Leu) + 13 L-Lysine-tRNA (Lys) + 6 L-Methionyl-tRNA (Met) + 19 L-Phenylalanyl-tRNA(Phe) + 14 L-Prolyl-tRNA(Pro) + 23 L-Seryl-tRNA(Ser) + 17 L-Threonyl-tRNA(Thr) + 4 L-Tryptophanyl-tRNA(Trp) + 19 L-Valyl-tRNA(Val) + 10 L-Aspartyl-tRNA(Asp) + 6 L-Glutamyl-tRNA(Glu) => 1034 H+ + 1034 Phosphate + 517 ADP + 517 GDP + 8 tRNA(Tyr) + 14 tRNA(Ala) + 7 tRNA(Arg) + 11 tRNA(Asn) + tRNA(Cys) + 7 tRNA(Gln) + 16 tRNA(Gly) + 6 tRNA(His) + 18 tRNA(Ile) + 39 tRNA(Leu) + 13 tRNA(Lys) + 6 tRNA(Met) + 19 tRNA(Phe) + 14 tRNA(Pro) + 23 tRNA(Ser) + 17 tRNA(Thr) + 4 tRNA(Trp) + 19 tRNA(Val) + 10 tRNA(Asp) + 6 tRNA (Glu) + PAS_chr4_0652_peptide | cytoplasm | - | - | -
r_PAS_chr4_0662_peptide_translation | 5066 H2O + 2533 ATP + 2533 GTP + 50 L-Tyrosyl-tRNA(Tyr) + 78 L-Alanyl-tRNA(Ala) + 59 L-Arginyl-tRNA(Arg) + 71 L-Asparaginyl-tRNA(Asn) + 15 L-Cysteinyl-tRNA(Cys) + 50 L-Glutaminyl-tRNA(Gln) + 70 Glycyl-tRNA(Gly) + 23 L-Histidyl-tRNA(His) + 95 L-Isoleucyl-tRNA(Ile) + 131 L-Leucyl-tRNA(Leu) + 69 L-Lysine-tRNA (Lys) + 27 L-Methionyl-tRNA (Met) + 67 L-Phenylalanyl-tRNA(Phe) + 44 L-Prolyl-tRNA(Pro) + 94 L-Seryl-tRNA(Ser) + 77 L-Threonyl-tRNA(Thr) + 17 L-Tryptophanyl-tRNA(Trp) + 80 L-Valyl-tRNA(Val) + 80 L-Aspartyl-tRNA(Asp) + 69 L-Glutamyl-tRNA(Glu) => 5066 H+ + 5066 Phosphate + 2533 ADP + 2533 GDP + 50 tRNA(Tyr) + 78 tRNA(Ala) + 59 tRNA(Arg) + 71 tRNA(Asn) + 15 tRNA(Cys) + 50 tRNA(Gln) + 70 tRNA(Gly) + 23 tRNA(His) + 95 tRNA(Ile) + 131 tRNA(Leu) + 69 tRNA(Lys) + 27 tRNA(Met) + 67 tRNA(Phe) + 44 tRNA(Pro) + 94 tRNA(Ser) + 77 tRNA(Thr) + 17 tRNA(Trp) + 80 tRNA(Val) + 80 tRNA(Asp) + 69 tRNA (Glu) + PAS_chr4_0662_peptide | cytoplasm | - | - | -
r_PAS_chr4_0664_peptide_translation | 1290 H2O + 645 ATP + 645 GTP + 13 L-Tyrosyl-tRNA(Tyr) + 17 L-Alanyl-tRNA(Ala) + 14 L-Arginyl-tRNA(Arg) + 16 L-Asparaginyl-tRNA(Asn) + 8 L-Cysteinyl-tRNA(Cys) + 11 L-Glutaminyl-tRNA(Gln) + 25 Glycyl-tRNA(Gly) + 4 L-Histidyl-tRNA(His) + 25 L-Isoleucyl-tRNA(Ile) + 33 L-Leucyl-tRNA(Leu) + 20 L-Lysine-tRNA (Lys) + 5 L-Methionyl-tRNA (Met) + 7 L-Phenylalanyl-tRNA(Phe) + 10 L-Prolyl-tRNA(Pro) + 28 L-Seryl-tRNA(Ser) + 19 L-Threonyl-tRNA(Thr) + 4 L-Tryptophanyl-tRNA(Trp) + 19 L-Valyl-tRNA(Val) + 22 L-Aspartyl-tRNA(Asp) + 22 L-Glutamyl-tRNA(Glu) => 1290 H+ + 1290 Phosphate + 645 ADP + 645 GDP + 13 tRNA(Tyr) + 17 tRNA(Ala) + 14 tRNA(Arg) + 16 tRNA(Asn) + 8 tRNA(Cys) + 11 tRNA(Gln) + 25 tRNA(Gly) + 4 tRNA(His) + 25 tRNA(Ile) + 33 tRNA(Leu) + 20 tRNA(Lys) + 5 tRNA(Met) + 7 tRNA(Phe) + 10 tRNA(Pro) + 28 tRNA(Ser) + 19 tRNA(Thr) + 4 tRNA(Trp) + 19 tRNA(Val) + 22 tRNA(Asp) + 22 tRNA (Glu) + PAS_chr4_0664_peptide | cytoplasm | - | - | -
r_PAS_chr4_0665_peptide_translation | 1798 H2O + 899 ATP + 899 GTP + 10 L-Tyrosyl-tRNA(Tyr) + 35 L-Alanyl-tRNA(Ala) + 16 L-Arginyl-tRNA(Arg) + 29 L-Asparaginyl-tRNA(Asn) + 8 L-Cysteinyl-tRNA(Cys) + 9 L-Glutaminyl-tRNA(Gln) + 26 Glycyl-tRNA(Gly) + 9 L-Histidyl-tRNA(His) + 36 L-Isoleucyl-tRNA(Ile) + 51 L-Leucyl-tRNA(Leu) + 37 L-Lysine-tRNA (Lys) + 5 L-Methionyl-tRNA (Met) + 13 L-Phenylalanyl-tRNA(Phe) + 12 L-Prolyl-tRNA(Pro) + 31 L-Seryl-tRNA(Ser) + 24 L-Threonyl-tRNA(Thr) + L-Tryptophanyl-tRNA(Trp) + 33 L-Valyl-tRNA(Val) + 37 L-Aspartyl-tRNA(Asp) + 27 L-Glutamyl-tRNA(Glu) => 1798 H+ + 1798 Phosphate + 899 ADP + 899 GDP + 10 tRNA(Tyr) + 35 tRNA(Ala) + 16 tRNA(Arg) + 29 tRNA(Asn) + 8 tRNA(Cys) + 9 tRNA(Gln) + 26 tRNA(Gly) + 9 tRNA(His) + 36 tRNA(Ile) + 51 tRNA(Leu) + 37 tRNA(Lys) + 5 tRNA(Met) + 13 tRNA(Phe) + 12 tRNA(Pro) + 31 tRNA(Ser) + 24 tRNA(Thr) + tRNA(Trp) + 33 tRNA(Val) + 37 tRNA(Asp) + 27 tRNA (Glu) + PAS_chr4_0665_peptide | cytoplasm | - | - | -
r_PAS_chr4_0674_peptide_translation | 494 H2O + 247 ATP + 247 GTP + 2 L-Tyrosyl-tRNA(Tyr) + 6 L-Alanyl-tRNA(Ala) + 9 L-Arginyl-tRNA(Arg) + 4 L-Asparaginyl-tRNA(Asn) + 4 L-Glutaminyl-tRNA(Gln) + 7 Glycyl-tRNA(Gly) + 2 L-Histidyl-tRNA(His) + 11 L-Isoleucyl-tRNA(Ile) + 9 L-Leucyl-tRNA(Leu) + 8 L-Lysine-tRNA (Lys) + 3 L-Methionyl-tRNA (Met) + 6 L-Phenylalanyl-tRNA(Phe) + 6 L-Prolyl-tRNA(Pro) + 5 L-Seryl-tRNA(Ser) + 8 L-Threonyl-tRNA(Thr) + 10 L-Valyl-tRNA(Val) + 12 L-Aspartyl-tRNA(Asp) + 11 L-Glutamyl-tRNA(Glu) => 494 H+ + 494 Phosphate + 247 ADP + 247 GDP + 2 tRNA(Tyr) + 6 tRNA(Ala) + 9 tRNA(Arg) + 4 tRNA(Asn) + 4 tRNA(Gln) + 7 tRNA(Gly) + 2 tRNA(His) + 11 tRNA(Ile) + 9 tRNA(Leu) + 8 tRNA(Lys) + 3 tRNA(Met) + 6 tRNA(Phe) + 6 tRNA(Pro) + 5 tRNA(Ser) + 8 tRNA(Thr) + 10 tRNA(Val) + 12 tRNA(Asp) + 11 tRNA (Glu) + PAS_chr4_0674_peptide | cytoplasm | - | - | -
r_PAS_chr4_0677_peptide_translation | 1890 H2O + 945 ATP + 945 GTP + 20 L-Tyrosyl-tRNA(Tyr) + 50 L-Alanyl-tRNA(Ala) + 16 L-Arginyl-tRNA(Arg) + 22 L-Asparaginyl-tRNA(Asn) + 4 L-Cysteinyl-tRNA(Cys) + 12 L-Glutaminyl-tRNA(Gln) + 32 Glycyl-tRNA(Gly) + 10 L-Histidyl-tRNA(His) + 29 L-Isoleucyl-tRNA(Ile) + 37 L-Leucyl-tRNA(Leu) + 35 L-Lysine-tRNA (Lys) + 9 L-Methionyl-tRNA (Met) + 23 L-Phenylalanyl-tRNA(Phe) + 27 L-Prolyl-tRNA(Pro) + 35 L-Seryl-tRNA(Ser) + 23 L-Threonyl-tRNA(Thr) + 6 L-Tryptophanyl-tRNA(Trp) + 24 L-Valyl-tRNA(Val) + 28 L-Aspartyl-tRNA(Asp) + 30 L-Glutamyl-tRNA(Glu) => 1890 H+ + 1890 Phosphate + 945 ADP + 945 GDP + 20 tRNA(Tyr) + 50 tRNA(Ala) + 16 tRNA(Arg) + 22 tRNA(Asn) + 4 tRNA(Cys) + 12 tRNA(Gln) + 32 tRNA(Gly) + 10 tRNA(His) + 29 tRNA(Ile) + 37 tRNA(Leu) + 35 tRNA(Lys) + 9 tRNA(Met) + 23 tRNA(Phe) + 27 tRNA(Pro) + 35 tRNA(Ser) + 23 tRNA(Thr) + 6 tRNA(Trp) + 24 tRNA(Val) + 28 tRNA(Asp) + 30 tRNA (Glu) + PAS_chr4_0677_peptide | cytoplasm | - | - | -
r_PAS_chr4_0684_peptide_translation | 1310 H2O + 655 ATP + 655 GTP + 9 L-Tyrosyl-tRNA(Tyr) + 33 L-Alanyl-tRNA(Ala) + 14 L-Arginyl-tRNA(Arg) + 7 L-Asparaginyl-tRNA(Asn) + 4 L-Cysteinyl-tRNA(Cys) + 5 L-Glutaminyl-tRNA(Gln) + 30 Glycyl-tRNA(Gly) + 9 L-Histidyl-tRNA(His) + 21 L-Isoleucyl-tRNA(Ile) + 29 L-Leucyl-tRNA(Leu) + 20 L-Lysine-tRNA (Lys) + 6 L-Methionyl-tRNA (Met) + 9 L-Phenylalanyl-tRNA(Phe) + 20 L-Prolyl-tRNA(Pro) + 18 L-Seryl-tRNA(Ser) + 20 L-Threonyl-tRNA(Thr) + 4 L-Tryptophanyl-tRNA(Trp) + 25 L-Valyl-tRNA(Val) + 21 L-Aspartyl-tRNA(Asp) + 23 L-Glutamyl-tRNA(Glu) => 1310 H+ + 1310 Phosphate + 655 ADP + 655 GDP + 9 tRNA(Tyr) + 33 tRNA(Ala) + 14 tRNA(Arg) + 7 tRNA(Asn) + 4 tRNA(Cys) + 5 tRNA(Gln) + 30 tRNA(Gly) + 9 tRNA(His) + 21 tRNA(Ile) + 29 tRNA(Leu) + 20 tRNA(Lys) + 6 tRNA(Met) + 9 tRNA(Phe) + 20 tRNA(Pro) + 18 tRNA(Ser) + 20 tRNA(Thr) + 4 tRNA(Trp) + 25 tRNA(Val) + 21 tRNA(Asp) + 23 tRNA (Glu) + PAS_chr4_0684_peptide | cytoplasm | - | - | -
r_PAS_chr4_0688_peptide_translation | 1294 H2O + 647 ATP + 647 GTP + 11 L-Tyrosyl-tRNA(Tyr) + 28 L-Alanyl-tRNA(Ala) + 19 L-Arginyl-tRNA(Arg) + 10 L-Asparaginyl-tRNA(Asn) + 3 L-Cysteinyl-tRNA(Cys) + 15 L-Glutaminyl-tRNA(Gln) + 28 Glycyl-tRNA(Gly) + 4 L-Histidyl-tRNA(His) + 20 L-Isoleucyl-tRNA(Ile) + 34 L-Leucyl-tRNA(Leu) + 22 L-Lysine-tRNA (Lys) + 11 L-Methionyl-tRNA (Met) + 8 L-Phenylalanyl-tRNA(Phe) + 16 L-Prolyl-tRNA(Pro) + 15 L-Seryl-tRNA(Ser) + 24 L-Threonyl-tRNA(Thr) + L-Tryptophanyl-tRNA(Trp) + 26 L-Valyl-tRNA(Val) + 9 L-Aspartyl-tRNA(Asp) + 19 L-Glutamyl-tRNA(Glu) => 1294 H+ + 1294 Phosphate + 647 ADP + 647 GDP + 11 tRNA(Tyr) + 28 tRNA(Ala) + 19 tRNA(Arg) + 10 tRNA(Asn) + 3 tRNA(Cys) + 15 tRNA(Gln) + 28 tRNA(Gly) + 4 tRNA(His) + 20 tRNA(Ile) + 34 tRNA(Leu) + 22 tRNA(Lys) + 11 tRNA(Met) + 8 tRNA(Phe) + 16 tRNA(Pro) + 15 tRNA(Ser) + 24 tRNA(Thr) + tRNA(Trp) + 26 tRNA(Val) + 9 tRNA(Asp) + 19 tRNA (Glu) + PAS_chr4_0688_peptide | cytoplasm | - | - | -
r_PAS_chr4_0691_peptide_translation | 2190 H2O + 1095 ATP + 1095 GTP + 21 L-Tyrosyl-tRNA(Tyr) + 17 L-Alanyl-tRNA(Ala) + 19 L-Arginyl-tRNA(Arg) + 32 L-Asparaginyl-tRNA(Asn) + 4 L-Cysteinyl-tRNA(Cys) + 26 L-Glutaminyl-tRNA(Gln) + 28 Glycyl-tRNA(Gly) + 17 L-Histidyl-tRNA(His) + 37 L-Isoleucyl-tRNA(Ile) + 46 L-Leucyl-tRNA(Leu) + 40 L-Lysine-tRNA (Lys) + 13 L-Methionyl-tRNA (Met) + 33 L-Phenylalanyl-tRNA(Phe) + 30 L-Prolyl-tRNA(Pro) + 54 L-Seryl-tRNA(Ser) + 30 L-Threonyl-tRNA(Thr) + 7 L-Tryptophanyl-tRNA(Trp) + 24 L-Valyl-tRNA(Val) + 38 L-Aspartyl-tRNA(Asp) + 31 L-Glutamyl-tRNA(Glu) => 2190 H+ + 2190 Phosphate + 1095 ADP + 1095 GDP + 21 tRNA(Tyr) + 17 tRNA(Ala) + 19 tRNA(Arg) + 32 tRNA(Asn) + 4 tRNA(Cys) + 26 tRNA(Gln) + 28 tRNA(Gly) + 17 tRNA(His) + 37 tRNA(Ile) + 46 tRNA(Leu) + 40 tRNA(Lys) + 13 tRNA(Met) + 33 tRNA(Phe) + 30 tRNA(Pro) + 54 tRNA(Ser) + 30 tRNA(Thr) + 7 tRNA(Trp) + 24 tRNA(Val) + 38 tRNA(Asp) + 31 tRNA (Glu) + PAS_chr4_0691_peptide | cytoplasm | - | - | -
r_PAS_chr4_0692_peptide_translation | 1686 H2O + 843 ATP + 843 GTP + 15 L-Tyrosyl-tRNA(Tyr) + 23 L-Alanyl-tRNA(Ala) + 19 L-Arginyl-tRNA(Arg) + 18 L-Asparaginyl-tRNA(Asn) + 6 L-Cysteinyl-tRNA(Cys) + 15 L-Glutaminyl-tRNA(Gln) + 35 Glycyl-tRNA(Gly) + 12 L-Histidyl-tRNA(His) + 34 L-Isoleucyl-tRNA(Ile) + 37 L-Leucyl-tRNA(Leu) + 24 L-Lysine-tRNA (Lys) + 5 L-Methionyl-tRNA (Met) + 20 L-Phenylalanyl-tRNA(Phe) + 15 L-Prolyl-tRNA(Pro) + 30 L-Seryl-tRNA(Ser) + 20 L-Threonyl-tRNA(Thr) + 16 L-Tryptophanyl-tRNA(Trp) + 23 L-Valyl-tRNA(Val) + 25 L-Aspartyl-tRNA(Asp) + 29 L-Glutamyl-tRNA(Glu) => 1686 H+ + 1686 Phosphate + 843 ADP + 843 GDP + 15 tRNA(Tyr) + 23 tRNA(Ala) + 19 tRNA(Arg) + 18 tRNA(Asn) + 6 tRNA(Cys) + 15 tRNA(Gln) + 35 tRNA(Gly) + 12 tRNA(His) + 34 tRNA(Ile) + 37 tRNA(Leu) + 24 tRNA(Lys) + 5 tRNA(Met) + 20 tRNA(Phe) + 15 tRNA(Pro) + 30 tRNA(Ser) + 20 tRNA(Thr) + 16 tRNA(Trp) + 23 tRNA(Val) + 25 tRNA(Asp) + 29 tRNA (Glu) + PAS_chr4_0692_peptide | cytoplasm | - | - | -
r_PAS_chr4_0697_peptide_translation | 1274 H2O + 637 ATP + 637 GTP + 12 L-Tyrosyl-tRNA(Tyr) + 16 L-Alanyl-tRNA(Ala) + 7 L-Arginyl-tRNA(Arg) + 20 L-Asparaginyl-tRNA(Asn) + 3 L-Cysteinyl-tRNA(Cys) + 14 L-Glutaminyl-tRNA(Gln) + 18 Glycyl-tRNA(Gly) + 9 L-Histidyl-tRNA(His) + 28 L-Isoleucyl-tRNA(Ile) + 32 L-Leucyl-tRNA(Leu) + 26 L-Lysine-tRNA (Lys) + 6 L-Methionyl-tRNA (Met) + 12 L-Phenylalanyl-tRNA(Phe) + 8 L-Prolyl-tRNA(Pro) + 24 L-Seryl-tRNA(Ser) + 16 L-Threonyl-tRNA(Thr) + 4 L-Tryptophanyl-tRNA(Trp) + 17 L-Valyl-tRNA(Val) + 20 L-Aspartyl-tRNA(Asp) + 26 L-Glutamyl-tRNA(Glu) => 1274 H+ + 1274 Phosphate + 637 ADP + 637 GDP + 12 tRNA(Tyr) + 16 tRNA(Ala) + 7 tRNA(Arg) + 20 tRNA(Asn) + 3 tRNA(Cys) + 14 tRNA(Gln) + 18 tRNA(Gly) + 9 tRNA(His) + 28 tRNA(Ile) + 32 tRNA(Leu) + 26 tRNA(Lys) + 6 tRNA(Met) + 12 tRNA(Phe) + 8 tRNA(Pro) + 24 tRNA(Ser) + 16 tRNA(Thr) + 4 tRNA(Trp) + 17 tRNA(Val) + 20 tRNA(Asp) + 26 tRNA (Glu) + PAS_chr4_0697_peptide | cytoplasm | - | - | -
r_PAS_chr4_0700_peptide_translation | 3454 H2O + 1727 ATP + 1727 GTP + 23 L-Tyrosyl-tRNA(Tyr) + 27 L-Alanyl-tRNA(Ala) + 33 L-Arginyl-tRNA(Arg) + 73 L-Asparaginyl-tRNA(Asn) + 12 L-Cysteinyl-tRNA(Cys) + 33 L-Glutaminyl-tRNA(Gln) + 31 Glycyl-tRNA(Gly) + 19 L-Histidyl-tRNA(His) + 67 L-Isoleucyl-tRNA(Ile) + 90 L-Leucyl-tRNA(Leu) + 70 L-Lysine-tRNA (Lys) + 13 L-Methionyl-tRNA (Met) + 46 L-Phenylalanyl-tRNA(Phe) + 36 L-Prolyl-tRNA(Pro) + 91 L-Seryl-tRNA(Ser) + 56 L-Threonyl-tRNA(Thr) + 9 L-Tryptophanyl-tRNA(Trp) + 43 L-Valyl-tRNA(Val) + 41 L-Aspartyl-tRNA(Asp) + 50 L-Glutamyl-tRNA(Glu) => 3454 H+ + 3454 Phosphate + 1727 ADP + 1727 GDP + 23 tRNA(Tyr) + 27 tRNA(Ala) + 33 tRNA(Arg) + 73 tRNA(Asn) + 12 tRNA(Cys) + 33 tRNA(Gln) + 31 tRNA(Gly) + 19 tRNA(His) + 67 tRNA(Ile) + 90 tRNA(Leu) + 70 tRNA(Lys) + 13 tRNA(Met) + 46 tRNA(Phe) + 36 tRNA(Pro) + 91 tRNA(Ser) + 56 tRNA(Thr) + 9 tRNA(Trp) + 43 tRNA(Val) + 41 tRNA(Asp) + 50 tRNA (Glu) + PAS_chr4_0700_peptide | cytoplasm | - | - | -
r_PAS_chr4_0703_peptide_translation | 2250 H2O + 1125 ATP + 1125 GTP + 25 L-Tyrosyl-tRNA(Tyr) + 42 L-Alanyl-tRNA(Ala) + 22 L-Arginyl-tRNA(Arg) + 22 L-Asparaginyl-tRNA(Asn) + 7 L-Cysteinyl-tRNA(Cys) + 13 L-Glutaminyl-tRNA(Gln) + 52 Glycyl-tRNA(Gly) + 8 L-Histidyl-tRNA(His) + 29 L-Isoleucyl-tRNA(Ile) + 49 L-Leucyl-tRNA(Leu) + 40 L-Lysine-tRNA (Lys) + 6 L-Methionyl-tRNA (Met) + 26 L-Phenylalanyl-tRNA(Phe) + 26 L-Prolyl-tRNA(Pro) + 40 L-Seryl-tRNA(Ser) + 35 L-Threonyl-tRNA(Thr) + 3 L-Tryptophanyl-tRNA(Trp) + 43 L-Valyl-tRNA(Val) + 36 L-Aspartyl-tRNA(Asp) + 38 L-Glutamyl-tRNA(Glu) => 2250 H+ + 2250 Phosphate + 1125 ADP + 1125 GDP + 25 tRNA(Tyr) + 42 tRNA(Ala) + 22 tRNA(Arg) + 22 tRNA(Asn) + 7 tRNA(Cys) + 13 tRNA(Gln) + 52 tRNA(Gly) + 8 tRNA(His) + 29 tRNA(Ile) + 49 tRNA(Leu) + 40 tRNA(Lys) + 6 tRNA(Met) + 26 tRNA(Phe) + 26 tRNA(Pro) + 40 tRNA(Ser) + 35 tRNA(Thr) + 3 tRNA(Trp) + 43 tRNA(Val) + 36 tRNA(Asp) + 38 tRNA (Glu) + PAS_chr4_0703_peptide | cytoplasm | - | - | -
r_PAS_chr4_0705_peptide_translation | 1974 H2O + 987 ATP + 987 GTP + 20 L-Tyrosyl-tRNA(Tyr) + 21 L-Alanyl-tRNA(Ala) + 24 L-Arginyl-tRNA(Arg) + 31 L-Asparaginyl-tRNA(Asn) + 7 L-Cysteinyl-tRNA(Cys) + 20 L-Glutaminyl-tRNA(Gln) + 22 Glycyl-tRNA(Gly) + 8 L-Histidyl-tRNA(His) + 38 L-Isoleucyl-tRNA(Ile) + 52 L-Leucyl-tRNA(Leu) + 39 L-Lysine-tRNA (Lys) + 11 L-Methionyl-tRNA (Met) + 17 L-Phenylalanyl-tRNA(Phe) + 23 L-Prolyl-tRNA(Pro) + 36 L-Seryl-tRNA(Ser) + 28 L-Threonyl-tRNA(Thr) + 2 L-Tryptophanyl-tRNA(Trp) + 29 L-Valyl-tRNA(Val) + 35 L-Aspartyl-tRNA(Asp) + 30 L-Glutamyl-tRNA(Glu) => 1974 H+ + 1974 Phosphate + 987 ADP + 987 GDP + 20 tRNA(Tyr) + 21 tRNA(Ala) + 24 tRNA(Arg) + 31 tRNA(Asn) + 7 tRNA(Cys) + 20 tRNA(Gln) + 22 tRNA(Gly) + 8 tRNA(His) + 38 tRNA(Ile) + 52 tRNA(Leu) + 39 tRNA(Lys) + 11 tRNA(Met) + 17 tRNA(Phe) + 23 tRNA(Pro) + 36 tRNA(Ser) + 28 tRNA(Thr) + 2 tRNA(Trp) + 29 tRNA(Val) + 35 tRNA(Asp) + 30 tRNA (Glu) + PAS_chr4_0705_peptide | cytoplasm | - | - | -
r_PAS_chr4_0709_peptide_translation | 4294 H2O + 2147 ATP + 2147 GTP + 49 L-Tyrosyl-tRNA(Tyr) + 56 L-Alanyl-tRNA(Ala) + 55 L-Arginyl-tRNA(Arg) + 45 L-Asparaginyl-tRNA(Asn) + 8 L-Cysteinyl-tRNA(Cys) + 28 L-Glutaminyl-tRNA(Gln) + 58 Glycyl-tRNA(Gly) + 18 L-Histidyl-tRNA(His) + 73 L-Isoleucyl-tRNA(Ile) + 97 L-Leucyl-tRNA(Leu) + 90 L-Lysine-tRNA (Lys) + 19 L-Methionyl-tRNA (Met) + 45 L-Phenylalanyl-tRNA(Phe) + 51 L-Prolyl-tRNA(Pro) + 59 L-Seryl-tRNA(Ser) + 62 L-Threonyl-tRNA(Thr) + 23 L-Tryptophanyl-tRNA(Trp) + 82 L-Valyl-tRNA(Val) + 76 L-Aspartyl-tRNA(Asp) + 79 L-Glutamyl-tRNA(Glu) => 4294 H+ + 4294 Phosphate + 2147 ADP + 2147 GDP + 49 tRNA(Tyr) + 56 tRNA(Ala) + 55 tRNA(Arg) + 45 tRNA(Asn) + 8 tRNA(Cys) + 28 tRNA(Gln) + 58 tRNA(Gly) + 18 tRNA(His) + 73 tRNA(Ile) + 97 tRNA(Leu) + 90 tRNA(Lys) + 19 tRNA(Met) + 45 tRNA(Phe) + 51 tRNA(Pro) + 59 tRNA(Ser) + 62 tRNA(Thr) + 23 tRNA(Trp) + 82 tRNA(Val) + 76 tRNA(Asp) + 79 tRNA (Glu) + PAS_chr4_0709_peptide | cytoplasm | - | - | -
r_PAS_chr4_0712_peptide_translation | 1866 H2O + 933 ATP + 933 GTP + 24 L-Tyrosyl-tRNA(Tyr) + 31 L-Alanyl-tRNA(Ala) + 13 L-Arginyl-tRNA(Arg) + 18 L-Asparaginyl-tRNA(Asn) + 4 L-Cysteinyl-tRNA(Cys) + 18 L-Glutaminyl-tRNA(Gln) + 18 Glycyl-tRNA(Gly) + 9 L-Histidyl-tRNA(His) + 42 L-Isoleucyl-tRNA(Ile) + 72 L-Leucyl-tRNA(Leu) + 18 L-Lysine-tRNA (Lys) + 6 L-Methionyl-tRNA (Met) + 38 L-Phenylalanyl-tRNA(Phe) + 24 L-Prolyl-tRNA(Pro) + 36 L-Seryl-tRNA(Ser) + 21 L-Threonyl-tRNA(Thr) + 9 L-Tryptophanyl-tRNA(Trp) + 34 L-Valyl-tRNA(Val) + 19 L-Aspartyl-tRNA(Asp) + 12 L-Glutamyl-tRNA(Glu) => 1866 H+ + 1866 Phosphate + 933 ADP + 933 GDP + 24 tRNA(Tyr) + 31 tRNA(Ala) + 13 tRNA(Arg) + 18 tRNA(Asn) + 4 tRNA(Cys) + 18 tRNA(Gln) + 18 tRNA(Gly) + 9 tRNA(His) + 42 tRNA(Ile) + 72 tRNA(Leu) + 18 tRNA(Lys) + 6 tRNA(Met) + 38 tRNA(Phe) + 24 tRNA(Pro) + 36 tRNA(Ser) + 21 tRNA(Thr) + 9 tRNA(Trp) + 34 tRNA(Val) + 19 tRNA(Asp) + 12 tRNA (Glu) + PAS_chr4_0712_peptide | cytoplasm | - | - | -